One subsystem of EcuniculiGBM1 (maureencarey/paradigm), a genome-scale metabolic model of an organism or community that the file does not name: 3 reactions and 6 genes.
The model file names no subsystems; reactions are grouped by the subsystem or pathway that their identifiers have in BiGG, VMH, KEGG or MetaCyc, so a group may be only a fragment of its pathway.

1. CTP synthase (glutamine), EC 6.3.4.2
   ATP + L-Glutamine + H2O + UTP → ADP + CTP + L-Glutamate + 2 H+ + Phosphate  (cytosol)
   Genes: ECU11_0480-t26_1-p1 or ECU11_0880-t26_1-p1

2. Guanylate kinase  GMPdATP, EC 2.7.4.8
   DATP + GMP → DADP + GDP  (cytosol)
   Genes: ECU01_1220-t26_1-p1

3. YUMP synthetase
   Alpha-D-Ribose 5-phosphate + Uracil → H2O + Pseudouridine 5 phosphate C9H11N2O9P  (cytosol)
   Genes: ECU04_0890-t26_1-p1 or ECU05_1020-t26_1-p1 or ECU11_1610-t26_1-p1

Subsystem: Purine and Pyrimidine Biosynthesis